Aminoacyl-tRNA biosynthesis in Staphylococcus aureus (strain MW2)
Subsystem of Path2Models BMID000000140984, a genome-scale metabolic model of Staphylococcus aureus (strain MW2). It holds 24 reactions and 24 genes.
The model assigns no subsystems; reactions are grouped by the KEGG pathway of their KEGG reaction, so a group may be only a fragment of its pathway. Arrows are two-way because the pipeline did not curate directions.

1. 10-Formyltetrahydrofolate:L-methionyl-tRNA N-formyltransferase, EC 2.1.2.9
   (6S)-5,6,7,8-tetrahydrofolate + N-formylmethionyl-tRNA(fMet) <=> 10-formyltetrahydrofolate(2-) + Met-tRNA(Met)  (intracellular)
   Genes: MW1099

2. L-Methionine:tRNAMet ligase (AMP-forming), EC 6.1.1.10
   H(+) + diphosphate(3-) + AMP + Met-tRNA(Met) <=> ATP + L-methionine zwitterion + tRNA(Met)  (intracellular)
   Genes: MW0445

3. L-Cysteine:tRNA(Cys) ligase (AMP-forming), EC 6.1.1.16
   H(+) + ATP + L-cysteine zwitterion + tRNA(Cys) <=> diphosphate(3-) + AMP + L-cysteinyl-tRNA(Cys)  (intracellular)
   Genes: MW0485

4. L-Isoleucine:tRNA(Ile) ligase (AMP-forming), EC 6.1.1.5
   H(+) + diphosphate(3-) + AMP + L-isoleucyl-tRNA(Ile) <=> L-isoleucine zwitterion + ATP + tRNA(Ile)  (intracellular)
   Genes: MW1076

5. L-Asparagine:tRNA(Asn) ligase (AMP-forming), EC 6.1.1.22
   H(+) + diphosphate(3-) + AMP + Asn-tRNA(Asn) <=> L-asparagine zwitterion + ATP + tRNA(Asn)  (intracellular)
   Genes: MW1344

6. L-Histidine:tRNA(His) ligase (AMP-forming), EC 6.1.1.21
   H(+) + diphosphate(3-) + AMP + L-histidyl-tRNA(His) <=> L-histidine zwitterion + ATP + tRNA(His)  (intracellular)
   Genes: MW1581

7. L-Phenylalanine:tRNA(Ala) ligase (AMP-forming), EC 6.1.1.20
   H(+) + diphosphate(3-) + AMP + L-phenylalanyl-tRNA(Phe) <=> ATP + tRNA(Phe) + L-phenylalanine  (intracellular)
   Genes: MW1021 or MW1022

8. L-Arginine:tRNA(Arg) ligase (AMP-forming), EC 6.1.1.19
   2 H(+) + diphosphate(3-) + AMP + Arg-tRNA(Arg) <=> ATP + L-argininium(1+) + tRNA(Arg)  (intracellular)
   Genes: MW0571

9. glycine:tRNA(Gly) ligase (AMP-forming), EC 6.1.1.14
   H(+) + diphosphate(3-) + AMP + glycyl-tRNA(Gly) <=> glycine + ATP + tRNA(Gly)  (intracellular)
   Genes: MW1517

10. L-Aspartate:tRNA(Asp) ligase (AMP-forming), EC 6.1.1.12, 6.1.1.23
   ATP + L-aspartate(1-) + tRNA(Asp) <=> diphosphate(3-) + AMP + L-aspartyl-tRNA(Asn)  (intracellular)
   Genes: MW1580

11. Asp-tRNA(Asn):L-glutamine amido-ligase (ADP-forming), EC 6.3.5.6
   H2O + ATP + L-glutamine zwitterion + L-aspartyl-tRNA(Asn) <=> 2 H(+) + ADP + L-glutamate + Asn-tRNA(Asn) + phosphate  (intracellular)
   Genes: MW1840 or MW1841 or MW1842

12. Glu-tRNA(Gln):L-glutamine amido-ligase(ADP-forming), EC 6.3.5.7
   H2O + ATP + L-glutamine zwitterion + L-glutamyl-tRNA(Glu) <=> 2 H(+) + ADP + L-glutamate + Gln-tRNA(Gln) + phosphate  (intracellular)
   Genes: MW1840 or MW1841 or MW1842

13. L-Glutamate:tRNA(Gln) ligase (AMP-forming), EC 6.1.1.24
   H(+) + ATP + tRNA(Gln) + L-glutamate <=> diphosphate(3-) + AMP + L-glutamyl-tRNA(Glu)  (intracellular)
   Genes: MW0483

14. L-glutamate:tRNA(Glu) ligase (AMP-forming), EC 6.1.1.17, 6.1.1.24
   ATP + L-glutamate + tRNA(Glu) <=> diphosphate(3-) + AMP + L-glutamyl-tRNA(Glu)  (intracellular)
   Genes: MW0483

15. L-Serine:tRNA(Ser) ligase (AMP-forming), EC 6.1.1.11
   H(+) + diphosphate(3-) + AMP + L-seryl-tRNA(Ser) <=> ATP + L-serine + tRNA(Ser)  (intracellular)
   Genes: MW0009

16. L-serine:tRNASec ligase (AMP-forming), EC 6.1.1.11
   H(+) + ATP + L-serine + tRNA(Sec) <=> diphosphate(3-) + AMP + L-seryl-tRNA(Sec)  (intracellular)
   Genes: MW0009

17. L-Valine:tRNAVal ligase (AMP-forming), EC 6.1.1.9
   H(+) + diphosphate(3-) + AMP + L-valyl-tRNA(Val) <=> L-valine zwitterion + ATP + tRNA(Val)  (intracellular)
   Genes: MW1607

18. L-Alanine:tRNA(Ala) ligase (AMP-forming), EC 6.1.1.7
   H(+) + diphosphate(3-) + AMP + Ala-tRNA(Ala) <=> ATP + L-alanine zwitterion + tRNA(Ala)  (intracellular)
   Genes: MW1568

19. L-Lysine:tRNALys ligase (AMP-forming), EC 6.1.1.6
   H(+) + ATP + L-lysinium(1+) + MNXM95609 <=> diphosphate(3-) + AMP + L-lysyl-tRNA(Lys)  (intracellular)
   Genes: MW0472

20. L-Leucine:tRNA(Leu) ligase (AMP-forming), EC 6.1.1.4
   H(+) + diphosphate(3-) + AMP + Leu-tRNA(Leu) <=> L-leucine zwitterion + ATP + tRNA(Leu)  (intracellular)
   Genes: MW1701

21. L-Threonine:tRNA(Thr) ligase (AMP-forming), EC 6.1.1.3
   H(+) + diphosphate(3-) + AMP + L-threonyl-tRNA(Thr) <=> L-threonine zwitterion + ATP + tRNA(Thr)  (intracellular)
   Genes: MW1626

22. L-Tryptophan -tRNA(Trp) ligase (AMP-forming), EC 6.1.1.2
   H(+) + diphosphate(3-) + AMP + L-tryptophyl-tRNA(Trp) <=> ATP + tRNA(Trp) + L-tryptophan zwitterion  (intracellular)
   Genes: MW0878

23. L-Tyrosine:tRNA(Tyr) ligase (AMP-forming), EC 6.1.1.1
   H(+) + diphosphate(3-) + AMP + L-tyrosyl-tRNA(Tyr) <=> ATP + L-tyrosine zwitterion + tRNA(Tyr)  (intracellular)
   Genes: MW1671

24. L-proline:tRNA(Pro) ligase (AMP-forming), EC 6.1.1.15
   H(+) + diphosphate(3-) + AMP + L-prolyl-tRNA(Pro) <=> L-proline + ATP + tRNA(Pro)  (intracellular)
   Genes: MW1146